One subsystem of m9-EX_glc__D_e10.0-EX_o2_e0.0Context_Model (extrevaro/e-merlin), a genome-scale metabolic model of Escherichia coli str. K-12 substr. MG1655: 22 reactions and 20 genes.
The model file names no subsystems; reactions are grouped by the subsystem or pathway that their identifiers have in BiGG, VMH, KEGG or MetaCyc, so a group may be only a fragment of its pathway.

1. Phosphoribosylaminoimidazole carboxylase (mutase rxn), EC 5.4.99.18
   5-amino-1-(5-phospho-D-ribosyl)imidazole-4-carboxylate <-> 5-phosphoribosyl-5-carboxyaminoimidazole  (cytosol)
   Genes: purE [b0523]

2. Adenylosuccinate synthase, EC 6.3.4.4
   L-Aspartate + GTP C10H12N5O14P3 + IMP C10H11N4O8P -> N6-(1,2-Dicarboxyethyl)-AMP + GDP C10H12N5O11P2 + 2 H+ + Phosphate  (cytosol)
   Genes: purA [b4177]

3. Adenylsuccinate lyase, EC 4.3.2.2
   N6-(1,2-Dicarboxyethyl)-AMP <-> AMP C10H12N5O7P + Fumarate  (cytosol)
   Genes: purB [b1131]

4. Adenylosuccinate lyase, EC 4.3.2.2
   (S)-2-[5-Amino-1-(5-phospho-D-ribosyl)imidazole-4-carboxamido]succinate <-> 5-Amino-1-(5-Phospho-D-ribosyl)imidazole-4-carboxamide + Fumarate  (cytosol)
   Genes: purB [b1131]

5. Phosphoribosylaminoimidazolecarboxamide formyltransferase, EC 2.1.2.3
   10-Formyltetrahydrofolate + 5-Amino-1-(5-Phospho-D-ribosyl)imidazole-4-carboxamide <-> 5-Formamido-1-(5-phospho-D-ribosyl)imidazole-4-carboxamide + 5,6,7,8-Tetrahydrofolate  (cytosol)
   Genes: purH [b4006]

6. IMP cyclohydrolase, EC 2.1.2.3, 3.5.4.10
   H2O + IMP C10H11N4O8P <-> 5-Formamido-1-(5-phospho-D-ribosyl)imidazole-4-carboxamide  (cytosol)
   Genes: purH [b4006]

7. Phosphoribosylglycinamide formyltransferase, EC 2.1.2.2
   10-Formyltetrahydrofolate + N1-(5-Phospho-D-ribosyl)glycinamide <-> N2-Formyl-N1-(5-phospho-D-ribosyl)glycinamide + H+ + 5,6,7,8-Tetrahydrofolate  (cytosol)
   Genes: purN [b2500]

8. Phosphoribosylformylglycinamidine synthase, EC 6.3.5.3
   ATP C10H12N5O13P3 + N2-Formyl-N1-(5-phospho-D-ribosyl)glycinamide + L-Glutamine + H2O -> ADP C10H12N5O10P2 + 2-(Formamido)-N1-(5-phospho-D-ribosyl)acetamidine + L-Glutamate + H+ + Phosphate  (cytosol)
   Genes: purL [b2557]

9. Phosphoribosylaminoimidazole synthase, EC 6.3.3.1
   ATP C10H12N5O13P3 + 2-(Formamido)-N1-(5-phospho-D-ribosyl)acetamidine -> ADP C10H12N5O10P2 + 5-amino-1-(5-phospho-D-ribosyl)imidazole + 2 H+ + Phosphate  (cytosol)
   Genes: purM [b2499]

10. Phosphoribosylaminoimidazole carboxylase, EC 6.3.4.18
   5-amino-1-(5-phospho-D-ribosyl)imidazole + ATP C10H12N5O13P3 + Bicarbonate -> 5-phosphoribosyl-5-carboxyaminoimidazole + ADP C10H12N5O10P2 + H+ + Phosphate  (cytosol)
   Genes: purK [b0522]

11. Fumarate dependent DHORD, EC 1.3.98.1
   (S)-Dihydroorotate + Fumarate -> Orotate C5H3N2O4 + Succinate  (cytosol)

12. Orotate phosphoribosyltransferase, EC 2.4.2.10
   Orotidine 5'-phosphate + Diphosphate <-> Orotate C5H3N2O4 + 5-Phospho-alpha-D-ribose 1-diphosphate  (cytosol)
   Genes: pyrE [b3642]

13. Glutamine phosphoribosyldiphosphate amidotransferase, EC 2.4.2.14
   L-Glutamine + H2O + 5-Phospho-alpha-D-ribose 1-diphosphate -> L-Glutamate + Diphosphate + 5-Phospho-beta-D-ribosylamine  (cytosol)
   Genes: purF [b2312]

14. Phosphoribosylglycinamide synthase, EC 6.3.4.13
   ATP C10H12N5O13P3 + Glycine + 5-Phospho-beta-D-ribosylamine <-> ADP C10H12N5O10P2 + N1-(5-Phospho-D-ribosyl)glycinamide + H+ + Phosphate  (cytosol)
   Genes: purD [b4005]

15. GAR transformylase-T, EC 2.1.2, 2.1.2.-
   ATP C10H12N5O13P3 + Formate + N1-(5-Phospho-D-ribosyl)glycinamide -> ADP C10H12N5O10P2 + N2-Formyl-N1-(5-phospho-D-ribosyl)glycinamide + H+ + Phosphate  (cytosol)
   Genes: purT [b1849]

16. Aspartate carbamoyltransferase, EC 2.1.3.2
   L-Aspartate + Carbamoyl phosphate -> N-Carbamoyl-L-aspartate + H+ + Phosphate  (cytosol)
   Genes: pyrB [b4245] or (pyrI [b4244] and pyrB [b4245])

17. Dihydroorotase, EC 3.5.2.3
   (S)-Dihydroorotate + H2O <-> N-Carbamoyl-L-aspartate + H+  (cytosol)
   Genes: pyrC [b1062]

18. CTP synthase (glutamine), EC 6.3.4.2
   ATP C10H12N5O13P3 + L-Glutamine + H2O + UTP C9H11N2O15P3 -> ADP C10H12N5O10P2 + CTP C9H12N3O14P3 + L-Glutamate + 2 H+ + Phosphate  (cytosol)
   Genes: pyrG [b2780]

19. IMP dehydrogenase, EC 1.1.1.205
   H2O + IMP C10H11N4O8P + NAD+ -> H+ + NADH + Xanthosine 5'-phosphate  (cytosol)
   Genes: guaB [b2508]

20. GMP synthase, EC 6.3.5.2
   ATP C10H12N5O13P3 + L-Glutamine + H2O + Xanthosine 5'-phosphate -> AMP C10H12N5O7P + L-Glutamate + GMP C10H12N5O8P + 2 H+ + Diphosphate  (cytosol)
   Genes: guaA [b2507]

21. Orotidine-5'-phosphate decarboxylase, EC 4.1.1.23
   H+ + Orotidine 5'-phosphate -> CO2 + UMP C9H11N2O9P  (cytosol)
   Genes: pyrF [b1281]

22. Phosphoribosylaminoimidazolesuccinocarboxamide synthase, EC 6.3.2.6
   5-amino-1-(5-phospho-D-ribosyl)imidazole-4-carboxylate + L-Aspartate + ATP C10H12N5O13P3 -> (S)-2-[5-Amino-1-(5-phospho-D-ribosyl)imidazole-4-carboxamido]succinate + ADP C10H12N5O10P2 + H+ + Phosphate  (cytosol)
   Genes: purC [b2476]

Subsystem: Purine and Pyrimidine Biosynthesis